One subsystem of SRR9275397.asm1 (Gibbons-Lab/2021_microbiome_course_data), a genome-scale metabolic model of an organism or community that the file does not name: 4 reactions and 6 genes.
The model file names no subsystems; reactions are grouped by the subsystem or pathway that their identifiers have in BiGG, VMH, KEGG or MetaCyc, so a group may be only a fragment of its pathway.

1. 2-dehydro-3-deoxy-phosphogluconate aldolase, EC 4.1.3.16, 4.1.3.42
   4 Hydroxy 2 oxoglutarate <-> Glyoxylate + Pyruvate  (cytosol)
   Genes: k141_134_292 and k141_9_16

2. Glyoxylate oxidase
   Glyoxylate + H2O + NAD+ -> 2 H+ + NADH + Oxalate  (cytosol)
   Genes: k141_134_115 or k141_46_30

3. Serine-glyoxilate aminotransferase, EC 2.6.1.45
   Glyoxylate + L-Serine <-> Glycine + Hydroxypyruvate  (cytosol)

4. (3R)-3-Hydroxybutanoyl-CoA hydro-lyase, EC 4.2.1.55
   (R)-3-Hydroxybutyryl-CoA <-> Crotonoyl-CoA + H2O  (cytosol)
   Genes: k141_69_127 or k141_92_1

Genes: k141_134_292, k141_9_16, k141_134_115, k141_46_30, k141_69_127, k141_92_1

Subsystem: Glyoxylate and dicarboxylate metabolism